One subsystem of 16bestgem Phaeodactylum tricornutum, a genome-scale metabolic model of Phaeodactylum tricornutum: 5 reactions and 16 genes.

- (S)-malate <-> fumarate + H2O in the cytosol. precursor of fumarase fumarase, encoded by (PHATRDRAFT_19708) or (PHATRDRAFT_9319) or (PHATRDRAFT_36139) or (PHATRDRAFT_39311).
- an electron-transfer quinone + succinate <-> an electron-transfer quinol + fumarate in the cytosol. succinate dehydrogenase flavoprotein, encoded by (PHATRDRAFT_30807) or (PHATR_41812) or (PHATR_18516) or (PHATRDRAFT_52539) or (PHATRDRAFT_51720).
- D-threo-isocitrate + NADP+ <-> 2-oxoglutarate + CO2 + NADPH in the cytosol. IDH (ambiguous), encoded by (PHATRDRAFT_14762) or (PHATRDRAFT_45017).
- phosphoenolpyruvate + hydrogencarbonate -> phosphate + oxaloacetate in the cytosol. PEP carboxylase, encoded by (PHATRDRAFT_19647) or (PHATRDRAFT_27976 and PHATRDRAFT_51136) or (PHATRDRAFT_51136) or (PHATRDRAFT_27976).
- acetyl-CoA + H2O + oxaloacetate -> citrate + CoA + H+ in the cytosol. Citrate oxaloacetate-lyase ((pro-3S)-CH2COO- -> acetyl-CoA), encoded by (PHATRDRAFT_30145) or (PHATRDRAFT_26714).

Subsystem: partial TCA cycle (obligate autotrophs)